Generated by homology with MetaCyc database (JunGeng/Microbiota-D3): Reactions with no subsystem
Organism: an organism or community that the file does not name
207 reactions and 219 genes.

- L-iditol + NAD+ <-> keto-L-sorbose + NADH + H+ in the system. L-iditol dehydrogenase;L-iditol 2-dehydrogenase (EC 1.1.1.14), encoded by WP_003532337.1 or WP_003534236.1 or WP_044928738.1.
- 1-stearoyl-sn-glycerol 3-phosphate + Palmitoyl-ACP -> Acyl carrier protein + 1-stearoyl-2-palmitoyl-sn-glycerol 3-phosphate in the system. 1-acylglycerol-3-phosphate O-palmitoyltransferase (EC 2.3.1.51), encoded by WP_003532884.1.
- dodecyl sulfate + H2O -> 1-dodecanol + H+ + sulfate in the system. sodium dodecyl sulfatase, encoded by WP_003533861.1.
- 5-methoxycarbonylmethoxyU34-tRNA + S-Adenosyl-L-methionine -> S-adenosyl-L-homocysteine + H+ + a 5-(methoxycarbonylmethoxy)-2'-O-methyluridine34 in tRNA in the system. tRNA (5-methoxycarbonylmethoxyuridine)-ribose methyltransferase, encoded by WP_003529009.1.
- ATP + N6-L-threonylcarbamoyladenine37-tRNAs -> ADP + Cyclic-N6-threonylcarbamoyl-A37-tRNAs + H+ + phosphate in the system. tRNA threonylcarbamoyladenosine dehydratase, encoded by WP_003532991.1.
- N6-L-threonylcarbamoyladenine37-tRNAs + S-Adenosyl-L-methionine -> S-adenosyl-L-homocysteine + N6-met-threonylcarbamoyl-A37-tRNAs + H+ in the system. tRNA m6t6A37 methyltransferase, encoded by WP_003527833.1.
- CPD3O-0 + NAD+ + H2O -> 2''-O-acetyl-ADP-ribose + nicotinamide + Protein-L-lysine in the system. protein-lysine deacetylase, encoded by WP_003529071.1.
- 2''-O-acetyl-ADP-ribose + H2O -> acetate + ADP-D-ribose + H+ in the system. 2''-O-acetyl-ADP-ribose deacetylase, encoded by WP_003533808.1. PMID 21257746.
- 23S-rRNA-guanine-2069 + S-Adenosyl-L-methionine -> 23S-rRNA-N7-methylguanine-2069 + S-adenosyl-L-homocysteine in the system. 23S rRNA m7G2069 methyltransferase (EC 2.1.1.264), encoded by WP_003533022.1.
- ADP + (S)-NADHX -> AMP + NADH + H+ + phosphate in the system. (S)-NADHX dehydratase (EC 4.2.1.136), encoded by WP_003530848.1. PMID 21994945.
- ATP + 4-hydroxy-L-threonine -> 4-phosphooxy-L-threonine + ADP + H+ in the system. 4-hydroxythreonine kinase, encoded by WP_003532040.1.
- ITP + H2O -> IMP + diphosphate + H+ in the system. inosine triphosphate pyrophosphatase (EC 3.6.1.66, 3.6.1.9), encoded by WP_003533067.1.
- cortisol + NADH + H+ <-> 20alpha-hydroxycortisol + NAD+ in the system. 20alpha-hydroxycortisol dehydrogenase, encoded by WP_003532637.1. PMID 23772041.
- GTP + H2O -> GDP + H+ + phosphate in the system. GTPase;GTP triphosphatase;GTP phosphatase;GTP phosphohydrolase;GTPase, ribosome-stimulated (EC 3.6.5.1, 3.6.5.2, 3.6.5.3, 3.6.5.4, 3.6.5.5, 3.6.5.6, 3.6.1.15), encoded by WP_003529626.1 or WP_003529637.1 or WP_003529880.1 or WP_003531014.1 or WP_003534250.1 or WP_004465683.1 or WP_044928798.1.
- dCMP + H2O -> 2'-deoxycytidine + phosphate in the system. dCMP phosphatase;dCMP phosphohydrolase (EC 3.1.3.89), encoded by WP_044928937.1.
- ALLO-THR -> acetaldehyde + glycine in the system. allothreonine acetaldehyde-lyase (glycine-forming), encoded by WP_003533016.1.
- FMN + H2O -> phosphate + riboflavin in the system. FMN phosphatase (EC 3.1.3.102), encoded by WP_003531878.1.
- 4-nitrobenzaldehyde + NADPH + H+ -> 4-nitrobenzyl alcohol + NADP+ in the system. 4-nitrobenzaldehyde reductase (EC 1.1.1.91), encoded by WP_003528942.1 or WP_003529111.1 or WP_003530924.1.
- dTTP + H2O -> diphosphate + H+ + dTMP in the system. dTTP pyrophosphatase;dTTP pyrophosphohydrolase (EC 3.6.1.9), encoded by WP_003528271.1.
- Aminopeptidase-Substrates + H2O -> Amino-Acids-20 + 2 H+ + C-terminal proteinogenic amino-acid residue in the system. aminopeptidase, encoded by WP_003533051.1.
- Exoaminopeptidase-Substrates + H2O -> Amino-Acids-20 + 2 H+ + C-terminal proteinogenic amino-acid residue in the system. examinopeptidase, encoded by WP_143331415.1.
- cyclic di-3',5'-guanylate + H2O -> 5'-phosphoguanylyl(3'rarr5')guanosine + H+ in the system. c-di-GMP phosphodiesterase;cyclic di-GMP phosphodiesterase (EC 3.1.4.52), encoded by WP_003531445.1 or WP_004465546.1.
- GMP-N-epsilon-(N-alpha-acetyl lysine methyl ester) 5'-phosphoramidate + H2O -> N-alpha-acetyl lysine methyl ester + GMP in the system. purine nucleoside phosphoramidase, encoded by WP_044928504.1.
- ATP + 1-deoxy-D-xylulose -> ADP + 1-deoxy-D-xylulose 5-phosphate + H+ in the system. 1-deoxy-D-xylulose kinase, encoded by WP_003527064.1 or WP_003527473.1 or WP_003528074.1 or WP_003532340.1 or WP_022235680.1.
- Deoxy-Ribonucleoside-Monophosphates + H2O -> Deoxy-Ribonucleosides + phosphate in the system. 2'-deoxyribonucleoside 5'-monophosphate phosphatase;5'-deoxynucleotidase;5'-deoxyribonucleotidase (EC 3.1.3.89), encoded by WP_044928937.1.
- CPD0-1181 + H2O -> CPD0-1182 + CPD0-1183 in the system. peptidoglycan DD-endopeptidase MepM;murein DD-endopeptidase;peptidoglycan DD-endopeptidase MepH;meso-diaminopimelic acid-D-alanyl endopeptidase, encoded by WP_044928897.1.
- General-Protein-Substrates + H2O -> 2 H+ + 2 C-terminal proteinogenic amino-acid residue in the system. serine endoprotease, encoded by WP_003533760.1.
- beta-D-fructofuranose 6-phosphate <-> dihydroxyacetone + D-glyceraldehyde 3-phosphate in the system. fructose-6-phosphate aldolase, encoded by WP_003528201.1.
- dihydroxyacetone + Hpr-pi-phospho-L-histidines -> glycerone phosphate + PTSH-MONOMER in the system. dihydroxyacetone kinase, encoded by WP_003532160.1.
- glycerone phosphate -> methylglyoxal + phosphate in the system. methylglyoxal synthase (EC 4.2.3.3), encoded by WP_003529212.1.
- methylglyoxal + NADH + H+ -> acetol + NAD+ in the system. methylglyoxal reductase, encoded by WP_003532624.1.
- 3-sulfino-L-alanine + H2O -> L-alanine + H+ + sulfite in the system. cysteine sulfinate desulfinase, encoded by WP_003532731.1.
- ATP + H2O -> ADP + H+ + phosphate in the system. glutathione exporter, encoded by WP_044928615.1.
- H2O + XTP -> diphosphate + H+ + XMP in the system. xanthosine triphosphate pyrophosphatase (EC 3.6.1.66), encoded by WP_003533067.1.
- ammonium + ATP + XMP -> AMP + GMP + diphosphate + 2 H+ in the system. xanthosine-5'-phosphate:ammonia ligase (AMP-forming), encoded by WP_003532956.1.
- dITP + H2O -> dIMP + diphosphate + H+ in the system. deoxyinosine triphosphate pyrophosphatase (EC 3.6.1.66), encoded by WP_003533067.1.
- NADP+ + D-threo-isocitrate <-> NADPH + oxalosuccinate + H+ in the system. NADP-dependent isocitrate dehydrogenase;oxalosuccinate reductase, encoded by WP_003532477.1.
- oxalosuccinate + H+ <-> 2-oxoglutarate + CO2 in the system. oxalosuccinate decarboxylase;NADP-dependent isocitrate dehydrogenase, encoded by WP_003532477.1.
- D-tartrate <-> oxaloacetate + H2O in the system. D-tartrate dehydratase (EC 4.2.1.81), encoded by WP_003527627.1.
- FAD + -Thr- -> AMP + Protein-flavinated-threonines in the system. flavin transferase (EC 2.7.1.180), encoded by WP_049929022.1. PMID 23558683.
- fumarate + L-aspartate -> 2-iminosuccinate + H+ + succinate in the system. L-aspartate oxidase, encoded by WP_003533826.1.
- keto-D-psicose <-> keto-D-fructose in the system. D-psicose 3-epimerase (EC 5.1.3.31, 5.1.3.30), encoded by WP_003532638.1 or WP_003532640.1 or WP_044928822.1. PMID 17936787.
- keto-D-tagatose <-> keto-D-sorbose in the system. D-tagatose 3-epimerase (EC 5.1.3.31), encoded by WP_003532638.1. PMID 17936787.
- glucosyl-(heptosyl)3-Kdo2-lipid A-phosphate + UDP-alpha-D-glucuronate -> glucosyl-(heptosyl)3-glucosyluronate-Kdo2-lipid A-phosphate + H+ + UDP in the system. UDP-glucuronate:LPS(HepIII) glycosyltransferase (EC 2.4.1.17), encoded by WP_081446276.1.
- scyllo-inositol + NADP+ <-> scyllo-inosose + NADPH + H+ in the system. scyllo-inositol dehydrogenase (NADP+) (EC 1.1.1.371), encoded by WP_003533962.1. PMID 20133360.
- maltoheptaose + H2O -> D-Glucose + maltohexaose in the system. maltoheptaose glucosidase (EC 3.2.1.20), encoded by WP_081446300.1.
- maltohexaose + H2O -> D-Glucose + maltopentaose in the system. maltohexaose glucosidase (EC 3.2.1.20), encoded by WP_081446300.1.
- maltopentaose + H2O -> D-Glucose + maltotetraose in the system. maltopentaose glucosidase (EC 3.2.1.20), encoded by WP_081446300.1.
- dAMP + H2O -> 2'-deoxyadenosine + phosphate in the system. dAMP phosphohydrolase;dAMP phosphatase (EC 3.1.3.89), encoded by WP_044928937.1. PMID 15489502.
- dUMP + H2O -> 2'-deoxyuridine + phosphate in the system. dUMP phosphohydrolase (EC 3.1.3.89), encoded by WP_044928937.1. PMID 15489502.
- glycerophosphoserine + H2O -> sn-glycerol 3-phosphate + H+ + L-serine in the system. glycerophosphoserine phosphodiesterase (EC 3.1.4.46), encoded by WP_003534161.1. PMID 18083802.
- (1S,2R)-1-C-(indol-3-yl)glycerol 3-phosphate + L-serine -> D-glyceraldehyde 3-phosphate + L-tryptophan + H2O in the system. tryptophan synthase (EC 4.2.1.20), encoded by WP_003530043.1.
- ->. ammonium transporter, encoded by WP_044928414.1.
- beta-L-arabinofuranosyl-(1rarr2)-beta-L-arabinofuranose + H2O -> 2 beta-L-arabinofuranose in the system. beta-L-arabinofuranosidase (EC 3.2.1.185), encoded by WP_003528489.1 or WP_003530920.1 or WP_044928147.1 or WP_044929332.1. PMID 21914802.
- AMP + GTP -> ADP + GDP in the system. AMP kinase (GTP) (EC 2.7.4.4), encoded by WP_003528804.1. PMID 8650159.
- glycerophosphoglycerol + H2O -> glycerol + sn-glycerol 3-phosphate + H+ in the system. glycerophosphoglycerol phosphodiesterase (EC 3.1.4.46), encoded by WP_003534161.1. PMID 18083802.
- glycerol + L-1-PHOSPHATIDYL-ETHANOLAMINE -> ethanolamine + L-1-PHOSPHATIDYL-GLYCEROL in the system. phosphatidylglycerol synthase, encoded by WP_003527164.1.
- ATP + H2O -> ADP + H+ + phosphate in the system. ATPase;ATP phosphatase;ATP triphosphatase (EC 3.6.1.15, 3.6.1.3), encoded by WP_003533551.1 or WP_003533950.1.
- (S)-2-Hydroxyacid + NAD+ <-> 2-Oxo-carboxylates + NADH + H+ in the system. L-2-hydroxycarboxylate dehydrogenase (NAD+) (EC 1.1.1.337), encoded by WP_003532222.1.
- 3 NADH + nitrite + 5 H+ -> ammonium + 3 NAD+ + 2 H2O in the system. nitrite reductase - NADH dependent (EC 1.7.1.15), encoded by WP_003528612.1. PMID 4147887, 7030314, 6297458, 1435259.
- alpha-L-fucoside + H2O -> Alcohols + L-Fucose in the system. alpha fucosidase;alpha-fucosidase (EC 3.2.1.51), encoded by WP_044927899.1.
- NAD+ + Primary-Alcohols <-> Aldehydes + NADH + H+ in the system. alcohol dehydrogenase (EC 1.1.1.1), encoded by WP_003532475.1.
- 4-O-(6-O-phosphonato-beta-D-glucopyranosyl)-D-glucopyranose + H2O -> D-glucose-6-phosphate + D-Glucose in the system. 6-phospho-beta-D-glucosyl-(1,4)-D-glucose glucohydrolase;6-phospho-beta-D-glucosyl-(1-4)-D-glucose glucohydrolase (EC 3.2.1.86), encoded by WP_003528277.1.
- (R)-NADPHX -> (S)-NADPHX in the system. NADPHX epimerase (EC 5.1.99.6), encoded by WP_003530848.1. PMID 21994945.
- ADP + (S)-NADPHX -> AMP + NADPH + H+ + phosphate in the system. (S)-NADPHX dehydratase (EC 4.2.1.136), encoded by WP_003530848.1. PMID 21994945.
- -Gly- + Reduced-flavodoxins + S-Adenosyl-L-methionine -> 5'-deoxyadenosine + FMNH + -Gly(.)- + L-methionine + H+ in the system. pyruvate formate lyase activating enzyme;Pfl-activating enzyme (EC 1.97.1.4), encoded by WP_003532399.1.
- DNA (CONTAINING 6-O-METHYLGUANINE) + PROT-CYS -> DNA-Guanines + Protein-S-methyl-L-cysteine in the system. O6-alkylguanine-DNA-alkyltransferase;O-6-methylguanine-DNA methyltransferase (EC 2.1.1.63), encoded by WP_003532207.1.
- DNA containing an apurinic/apyrimidinic site -> 3-terminal-unsaturated-sugars + 5-Phospho-terminated-DNAs + H+ in the system. DNA-AP site lyase (EC 4.2.99.18), encoded by WP_003533020.1.
- 3-Hydroxy-Terminated-DNAs + 5-Phospho-terminated-DNAs + NAD+ -> AMP + DNA-N + beta-nicotinamide D-ribonucleotide + H+ in the system. DNA ligase (EC 6.5.1.6, 6.5.1.2), encoded by WP_003532872.1.
- ATP + Co2-MttC-Proteins + Reduced-ferredoxins + H2O <-> ADP + MttC-Proteins + Oxidized-ferredoxins + H+ + phosphate in the system. [Co(II) trimethylamine-specific corrinoid protein] reductase, encoded by WP_143331462.1. PMID 19043046.
- ATP + Co2-MtbC-Proteins + Reduced-ferredoxins + H2O <-> ADP + MtbC-Proteins + Oxidized-ferredoxins + H+ + phosphate in the system. [Co(II) dimethylamine-specific corrinoid protein] reductase, encoded by WP_143331462.1. PMID 19043046.
- ATP + Co2-MtmC-Proteins + Reduced-ferredoxins + H2O <-> ADP + MtmC-Proteins + Oxidized-ferredoxins + H+ + phosphate in the system. [Co(II) methylamine-specific corrinoid protein] reductase, encoded by WP_143331462.1. PMID 19043046.
- Protein-With-N-Terminal-Met + H2O -> L-methionine + N-Terminal amino acid in the system. methionine aminopeptidase (EC 3.4.11.18), encoded by WP_003528802.1.
- (2S)-2-(formylamino)-4-(methylthio)butanoyl + H2O -> formate + (2S)-2-ammonio-4-(methylsulfanyl)butanoyl in the system. peptide deformylase (EC 3.5.1.88), encoded by WP_003531298.1.
- 2 ATP + 4Fe-4S+2 + Reduced-flavodoxins + 2 H2O -> 2 ADP + FMNH + 3 H+ + 2 phosphate + 2-Hydroxyglutaryl-CoA-Dehydratases in the system. (R)-2-hydroxyisocaproyl-CoA dehydratase activator, encoded by WP_003531551.1.
- UDP-N-acetyl-alpha-D-muramoyl-L-alanyl-gamma-D-glutamyl-meso-2,6-diaminopimeloyl-D-alanyl-D-alanine + H2O -> D-alanine + UDP-N-acetylmuramoyl-L-alanyl-gamma-D-glutamyl-meso-2,6-diaminopimeloyl-D-alanine in the system. muramoylpentapeptide carboxypeptidase;muramoyl pentapeptide carboxypeptidase (EC 3.4.17.8, 3.4.16.4), encoded by WP_003527980.1 or WP_143331448.1.
- D-alanine + pyridoxal 5'-phosphate <-> pyridoxamine 5'-phosphate + pyruvate in the system. D-alanine transaminase, encoded by WP_003533016.1.
- N-acetyl-muramoyl-(L-alanyl-gamma-D-glutamyl-L-lysyl-D-alanyl-D-alanine) + H2O <-> N-acetyl-muramoyl-(L-alanyl-gamma-D-glutamyl-L-lysyl-D-alanine) + D-alanine in the system. D-alanyl-D-alanine carboxypeptidase (EC 3.4.16.4), encoded by WP_003527980.1 or WP_143331448.1.
- Nalpha,Nepsilon-diacetyl-lysyl-D-alanyl-D-alanine + H2O <-> Nalpha,Nepsilon-diacetyl-lysyl-D-alanine + D-alanine + H+ in the system. D-alanyl-D-alanine carboxypeptidase (EC 3.4.16.4), encoded by WP_003527980.1 or WP_143331448.1.
- DIPEPTIDES + H2O -> 2 Amino-Acids-20 in the system. Dipeptidase 1;dehydropeptidase;Dipeptidase 2 (EC 3.4.13.19), encoded by WP_003531379.1.
- Core1 + H2O -> beta-D-Galactopyranosyl-(1->3)-N-acetyl-D-galactosamine + Glycoprotein-L-serine-or-L-threonine in the system. endo-alpha-N-acetylgalactosaminidase (EC 3.2.1.97), encoded by WP_003528753.1.
- 6-deoxy-alpha-L-mannopyranoside + H2O -> beta-L-rhamnopyranose + Non-Rhamonsylated-Rhamnosyl-Acceptors in the system. alpha-L-rhamnosidase (EC 3.2.1.40), encoded by WP_003527232.1.
- Alpha-D-Mannosides + H2O -> alpha-D-mannopyranose + Alcohol in the system. alpha mannosidase (EC 3.2.1.24), encoded by WP_003528479.1.
- Alkyl-Hydro-Peroxides + Red-Thioredoxin -> Alcohols + Ox-Thioredoxin + H2O in the system. peroxiredoxin;lipid hydroperoxide peroxidase;thiol peroxidase (EC 1.11.1.15), encoded by WP_022237011.1. PMID 12033427.
- ATP + biotin + H+ -> biotinyl-5'-adenylate + diphosphate in the system. biotin-ATP ligase (EC 6.3.4.15), encoded by WP_022236422.1.
- UDP-alpha-D-galactose + di-trans,octa-cis-undecaprenyl phosphate <-> alpha-D-galactosyl-diphosphoundecaprenol + UMP in the system. undecaprenyl-phosphate galactose phosphotransferase (EC 2.7.8.6), encoded by WP_003527591.1.
- a tRNA uridine55 -> a pseudouridine55 in tRNA in the system. tRNA pseudouridine55 synthase (EC 5.4.99.25), encoded by WP_044928474.1.
- 23S-rRNA-uridine955-2504-2580 -> 23S-rRNA-pseudouridine955-2504-2580 in the system. 23S rRNA pseudouridine955/2504/2580 synthase (EC 5.4.99.24), encoded by WP_003532705.1.
- 23S-rRNA-uridine1911-1915-1917 -> 23S-rRNA-pseudouridine1911-1915-1917 in the system. 23S rRNA pseudouridine1911/1915/1917 synthase (EC 5.4.99.23), encoded by WP_003530608.1 or WP_003531895.1.
- 23S-rRNA-uridine2604 -> 23S-rRNA-pseudouridine2604 in the system. 23S rRNA pseudouridine2604 synthase (EC 5.4.99.21), encoded by WP_004465663.1.
- 16S-rRNA-uridine516 -> 16S-rRNA-pseudouridine516 in the system. 16S rRNA pseudouridine516 synthase (EC 5.4.99.19), encoded by WP_044928448.1.
- UDP-alpha-D-glucose + di-trans,octa-cis-undecaprenyl phosphate -> beta-D-glucosyl-1-phosphoundecaprenol + UDP in the system. bactoprenyl glucosyl transferase (EC 2.4.1.78), encoded by WP_003531077.1.
- CPD-19186 + PROT-CYS -> Protein-S-methyl-L-cysteine + a thymine in DNA in the system. O4-methylthymine-DNA methyltransferase;O-4-methylthymine-DNA methyltransferase (EC 2.1.1.63), encoded by WP_003532207.1.
- (S)-2,3-dihydrodipicolinate + NAD+ -> dipicolinate + NADH + H+ in the system. dipicolinate synthase, encoded by WP_003529827.1.
- S-Adenosyl-L-methionine + an adenine22 in tRNA -> S-adenosyl-L-homocysteine + H+ + N1-methyladenine22 in tRNA in the system. tRNA (adenine22-N1)-methyltransferase (EC 2.1.1.217), encoded by WP_049929170.1.
- Cytidine-34-tRNAs + S-Adenosyl-L-methionine -> 2-O-Methylcytidine-34-tRNAs + S-adenosyl-L-homocysteine + H+ in the system. tRNA (cytidine-2'-O)-ribose methyltransferase (EC 2.1.1.207), encoded by WP_003529009.1.
- N-Substituted-Aminoacyl-tRNA + H2O -> N-Substituted-Amino-Acids + H+ + an uncharged tRNA in the system. peptidyl-tRNA hydrolase (EC 3.1.1.29), encoded by WP_004465483.1.
- Guanine37-in-tRNA + S-Adenosyl-L-methionine -> S-adenosyl-L-homocysteine + H+ + an N1-methylguanine37 in tRNA in the system. tRNA (guanine37-N1)-methyltransferase;tRNA m1G37 methyltransferase (EC 2.1.1.228), encoded by WP_003531035.1.
- a tRNA uridine38-40 -> a pseudouridine38-40 in tRNA in the system. tRNA pseudouridine38-40 synthase (EC 5.4.99.12), encoded by WP_003532567.1.
- NADPH + H+ + a tRNA containing uridine -> NADP+ + a tRNA containing 5,6-dihydrouridine in the system. tRNA-dihydrouridine synthase;tRNA-dihydrouridine16 synthase, encoded by WP_003533874.1. PMID 11983710.
- 5-carbo-me-ami-me-ur-34-tRNALeu + S-Adenosyl-L-methionine -> 5-CarboxyMeAmMe-2-O-MeU34-tRNALeu + S-adenosyl-L-homocysteine + H+ in the system. tRNA (5-carboxymethylaminomethyluridine)-ribose methyltransferase (EC 2.1.1.207), encoded by WP_003529009.1.
- D-aminoacyl-tRNAs + H2O -> D-Amino-Acids + H+ + an uncharged tRNA in the system. D-aminoacyl-tRNA deacylase (EC 3.1.1.96), encoded by WP_003532737.1.
- ATP + H2O -> ADP + H+ + phosphate in the system. transport of phosphate (EC 7.3.2.1), encoded by WP_003534092.1 or WP_003534095.1 or WP_117755270.1.
- ATP + H2O -> ADP + H+ + phosphate in the system. Na+ ABC efflux transporter (EC 7.2.2.4), encoded by WP_003529641.1 or WP_003532800.1.
- ATP + 16S rRNA cytosine + C15812 + H+ + 2 Reduced-ferredoxins -> 2-Thiocytosine-32-In-tRNAs + AMP + -Cys- + 2 Oxidized-ferredoxins + diphosphate in the system. tRNA cytosine32 2-sulfurtransferase, encoded by WP_044927797.1.
- C15812 + Unsulfurated-Sulfur-Acceptors <-> -Cys- + S-sulfanyl-[sulfur acceptor] in the system. S-sulfanyl-[cysteine desulfurase]:[acceptor protein cysteine] sulfurtransferase;[cysteine desulfurase]-S-sulfanylcysteine:[acceptor protein]-cysteine sulfurtransferase, encoded by WP_117755656.1. PMID 12714048.
- A(H2) + Asp(-) + 2 S-Adenosyl-L-methionine + S-sulfanyl-[sulfur acceptor] -> S-adenosyl-L-homocysteine + an oxidized electron carrier + 5'-deoxyadenosine + L-methionine + 2 H+ + 3-(methylsulfanyl)-L-aspartate residue + Unsulfurated-Sulfur-Acceptors in the system. protein methylthiotransferase (EC 2.8.4.4), encoded by WP_044928532.1.
- L-cysteine + Unsulfurated-Sulfur-Acceptors -> L-alanine + S-sulfanyl-[sulfur acceptor] in the system. cysteine desulfurtrase;cysteine desulfurase;L-cysteine desulfurase (EC 2.8.1.7), encoded by WP_003532731.1 or WP_044928193.1 or WP_117755656.1.
- 2-methylthio-N-dimethylallyladenosine37 in tRNA + A(H2) + 2 S-Adenosyl-L-methionine + S-sulfanyl-[sulfur acceptor] -> S-adenosyl-L-homocysteine + an oxidized electron carrier + 5'-deoxyadenosine + 2-methylsulfanyl-N6-dimethylallyladenosine37 in tRNA + L-methionine + 2 H+ + Unsulfurated-Sulfur-Acceptors in the system. isopentenyl-adenosine tRNA methylthiolase (EC 2.8.4.3), encoded by WP_003531831.1 or WP_049929105.1.
- FORMYL-THF-GLU-N + L-methionyl-tRNA(fMet) -> N-formyl-L-methionyl-tRNA(fMet) + H+ + H4PteGlun in the system. 10-formyltetrahydrofolate:L-methionyl-tRNAfMet N-formyltransferase (EC 2.1.2.9), encoded by WP_003531300.1.
- ATP + 16S rRNA cytosine + L-lysine -> AMP + Lysidine-tRNA-Ile2 + diphosphate + 2 H+ in the system. tRNAIle-lysidine synthetase (EC 6.3.4.19), encoded by WP_003531777.1.
- Peptidoglycans + H2O -> acetate + Deacetylated-Peptidoglycan in the system. peptidoglycan-N-acetylglucosamine deacetylase (EC 3.5.1.104), encoded by WP_003531996.1 or WP_003532366.1.
- H+ + H2O + [tRNAArg2]-adenosine34 -> ammonium + Hypoxanthine-37-In-tRNA-Alanines in the system. tRNA adenosine34 deaminase, encoded by WP_003527145.1.
- ATP + H2O -> ADP + H+ + phosphate in the system. Zn2+ ABC transporter, encoded by WP_003530261.1 or WP_003530263.1.
- 16S-rRNA-cytosine1407 + S-Adenosyl-L-methionine -> 16S-rRNA-5-O-methylcytosine1407 + S-adenosyl-L-homocysteine + H+ in the system. 16S rRNA m5C1407 methyltransferase (EC 2.1.1.178), encoded by WP_044929007.1.
- cyclic di-3',5'-adenylate + H2O -> 5'-O-phosphonoadenylyl-(3'rarr5')-adenosine + H+ in the system. cyclic-di-AMP phosphodiesterase, encoded by WP_003531774.1.
- ATP + oleate -> ADP + oleoyl phosphate in the system. oleate kinase, encoded by WP_044927844.1 or WP_044929323.1.
- ATP + Fatty-Acids -> ADP + Acyl-Phosphates in the system. fatty acid kinase, encoded by WP_044929323.1.
- 16S rRNA cytosine + S-Adenosyl-L-methionine -> 16S-rRNA-2-O-methylcytidine1402 + S-adenosyl-L-homocysteine + H+ in the system. 16S rRNA 2'-O-ribose C1402 methyltransferase (EC 2.1.1.198), encoded by WP_003533947.1.
- 2 Reduced-2Fe-2S-Ferredoxins + 2 S-Adenosyl-L-methionine + 16S -rRNA adenine -> S-adenosyl-L-homocysteine + 5'-deoxyadenosine + L-methionine + 2 Oxidized-2Fe-2S-Ferredoxins + 2-O-methyladenosine1067 in 23S rRNA in the system. tRNA m2A37 methyltransferase, encoded by WP_003531309.1.
- 16S-rRNA-adenine1518-adenine1519 + 4 S-Adenosyl-L-methionine -> 16S-rRNA-N6-dimethyladenine1518-1519 + 4 S-adenosyl-L-homocysteine + 4 H+ in the system. 16S rRNA m62A1518,m62A1519 dimethyltransferase (EC 2.1.1.182), encoded by WP_044929083.1.
- ->. deoxycholate efflux pump, encoded by WP_003533643.1.
- Branched-L-arabinans + H2O -> Alpha-1-3-Branched-Arabinans + alpha-L-arabinofuranose in the system. 1,2-alpha-L-arabinofuranosidase (EC 3.2.1.55), encoded by WP_003527220.1.
- Alpha-1-3-Branched-Arabinans + H2O -> 1-5-L-Arabinooligosaccharides + alpha-L-arabinofuranose in the system. arabinan (1rarr3)-alpha-L-arabinofuranosidase;1,3-alpha-L-arabinofuranosidase (EC 3.2.1.55), encoded by WP_003527220.1.
- 16S rRNA cytosine + S-Adenosyl-L-methionine -> 16S-rRNA-N4-methylcytidine1402 + S-adenosyl-L-homocysteine + H+ in the system. 16S rRNA m4C1402 methyltransferase (EC 2.1.1.199), encoded by WP_003531060.1.
- 16S-rRNA-cytosine967 + S-Adenosyl-L-methionine -> 16S-rRNA-5-O-methylcytosine967 + S-adenosyl-L-homocysteine + H+ in the system. 16S rRNA m5C967 methyltransferase (EC 2.1.1.176), encoded by WP_003531307.1.
- 23S-rRNA-adenine-2503 + 2 Reduced-2Fe-2S-Ferredoxins + 2 S-Adenosyl-L-methionine -> 23S-rRNA-2-methyladenine2503 + S-adenosyl-L-homocysteine + 5'-deoxyadenosine + L-methionine + 2 Oxidized-2Fe-2S-Ferredoxins in the system. 23S rRNA m2A2503 methyltransferase (EC 2.1.1.192), encoded by WP_003531309.1.
- ATP + H2O -> ADP + H+ + phosphate in the system. lanthionine ABC transporter, encoded by WP_003532174.1 or WP_003532176.1 or WP_117755063.1 or WP_147557290.1.
- 23S-rRNA-uracil-1939 + S-Adenosyl-L-methionine -> 23S-rRNA 5-methyluridine + S-adenosyl-L-homocysteine + H+ in the system. 23S rRNA m5U1939 methyltransferase (EC 2.1.1.190), encoded by WP_003531685.1 or WP_081446322.1.
- 16S-rRNA-guanine-527 + S-Adenosyl-L-methionine -> 16S-rRNA-N7-methylguanine527 + S-adenosyl-L-homocysteine in the system. 16S rRNA m7G527 methyltransferase (EC 2.1.1.170), encoded by WP_003529286.1.
- ->. putative inorganic phosphate export protein, encoded by WP_003529876.1.
- 16S rRNA uracil + S-Adenosyl-L-methionine -> 16S rRNA containing N3-methylated uridine + S-adenosyl-L-homocysteine + H+ in the system. 16S rRNA m3U1498 methyltransferase (EC 2.1.1.193), encoded by WP_003527260.1.
- 23S-rRNA-guanine-745 + S-Adenosyl-L-methionine -> 23S-rRNA-N1-methylguanine745 + S-adenosyl-L-homocysteine + H+ in the system. 23S rRNA m1G745 methyltransferase (EC 2.1.1.187), encoded by WP_003534167.1.
- <->. Cd2+:H+ antiporter, encoded by WP_022236704.1.
- 16S-rRNA-cytidine1409 + S-Adenosyl-L-methionine -> 16S-rRNA-2-O-methylcytidine1409 + S-adenosyl-L-homocysteine + H+ in the system. 16S rRNA (cytidine1409-2'-O)-methyltransferase (EC 2.1.1.227), encoded by WP_003532846.1.
- 23S-rRNA-guanine-2551 + S-Adenosyl-L-methionine -> 2-O-methylguanosine2251 in 23S rRNA + S-adenosyl-L-homocysteine + H+ in the system. 23S rRNA 2'-O-ribose G2251 methyltransferase (EC 2.1.1.185), encoded by WP_003529962.1.
- 23S-rRNA-guanine-2445 + S-Adenosyl-L-methionine -> 23S-RRNA-N2-METHYLGUANINE2445 + S-adenosyl-L-homocysteine + H+ in the system. 23S rRNA m2G2445 methyltransferase (EC 2.1.1.173), encoded by WP_003533022.1.
- 23S-rRNA-cytidine-1920 + S-Adenosyl-L-methionine -> 23S-rRNA-2-O-methylcytidine1920 + S-adenosyl-L-homocysteine + H+ in the system. 23S rRNA (cytidine1920-2'-O)-methyltransferase (EC 2.1.1.226), encoded by WP_003532846.1.
- ATP + H2O -> ADP + H+ + phosphate in the system. N-acetyl-DL-methionine transport, encoded by WP_003529973.1 or WP_003532561.1 or WP_003532563.1.
- <->. transport of adenine, encoded by WP_003533897.1.
- ATP + H2O -> ADP + H+ + phosphate in the system. maltose ABC transporter (EC 7.5.2.1), encoded by WP_003527574.1 or WP_003527576.1 or WP_003532183.1 or WP_003532185.1.
- ->. Fe2+ transporter, encoded by WP_003529867.1 or WP_003530978.1 or WP_003533589.1 or WP_004465524.1.
- ATP + H2O -> ADP + H+ + phosphate in the system. L-cysteine exporter, encoded by WP_044928615.1.
- ATP + H2O -> ADP + H+ + phosphate in the system. Cu-ATPase;copper-transporting ATPase;Cu transporting P-type ATPase;copper P1B-ATPase, encoded by WP_003530744.1. PMID 7499355.
- glyoxal + NADH-P-OR-NOP + H+ -> glycolaldehyde + NAD(P)+ in the system. glyoxal reductase (EC 1.1.1.91), encoded by WP_003528942.1 or WP_003529111.1 or WP_003530924.1.
- ->. Mn2+ exporter, encoded by WP_003532969.1.
- ATP + H2O -> ADP + H+ + phosphate in the system. transport of L-glutamate (EC 7.4.2.1), encoded by WP_003532369.1.
- <->. Zn2+:H+ antiporter, encoded by WP_022236704.1.
- ATP + H2O -> ADP + H+ + phosphate in the system. L-cystine ABC transporter, encoded by WP_003532174.1 or WP_003532176.1 or WP_117755063.1 or WP_147557290.1.
- ATP + H2O -> ADP + H+ + phosphate in the system. maltotriose ABC transporter (EC 7.5.2.1), encoded by WP_003527574.1 or WP_003527576.1 or WP_003532183.1 or WP_003532185.1.
- ATP + H2O -> ADP + H+ + phosphate in the system. transport of ferric enterobactin, encoded by WP_003530138.1.
- <->. L-valine exporter, encoded by WP_003531681.1.
- ATP + H2O -> ADP + H+ + phosphate in the system. transport of L-aspartate (EC 7.4.2.1), encoded by WP_003532369.1.
- ATP + H2O -> ADP + H+ + phosphate in the system. taurine ABC transporter, encoded by WP_003528781.1.
- ->. novobiocin efflux pump, encoded by WP_003533643.1.
- ATP + H2O -> ADP + H+ + phosphate in the system. ferric coprogen ABC transporter, encoded by WP_003527113.1.
- <->. uracil:H+ symporter;uracil:H+ symporter UraA, encoded by WP_022237384.1.
- <->. Fe2+:H+ antiporter, encoded by WP_022236704.1.
- ATP + H2O -> ADP + H+ + phosphate in the system. Cu+ exporting P-type ATPase, encoded by WP_003530126.1.
- ATP + H2O -> ADP + H+ + phosphate in the system. methionine transport, encoded by WP_003529973.1 or WP_003532561.1 or WP_003532563.1.
- ATP + H2O -> ADP + H+ + phosphate in the system. cefoperazone ABC exporter (EC 7.6.2.2), encoded by WP_003527717.1 or WP_003532302.1 or WP_044929364.1.
- alpha-D-Man-(1rarr2)-alpha-D-Man-(1rarr2)-alpha-D-Man-(1rarr3)-[alpha-D-Man-(1rarr2)-alpha-D-Man-(1rarr3)-[alpha-D-Man-(1rarr2)-alpha-D-Man-(1rarr6)]-alpha-D-Man-(1rarr6)]-beta-D-Man-(1rarr4)-beta-D-GlcNAc-(1rarr4)-alpha-D-glucosaminylamine + 8 H2O -> 8 alpha-D-mannopyranose + beta-1,4-D-mannopyranosyl-beta-1,4-N-acetyl-D-glucosaminyl-beta-1,4-N-acetyl-D-glucosaminylamine in the system. alpha mannosidase (EC 3.2.1.24), encoded by WP_003528479.1.
- ATP + H2O -> ADP + H+ + phosphate in the system. L-methionine S-oxide transport, encoded by WP_003529973.1 or WP_003532561.1 or WP_003532563.1.
- p-nitrophenyl-beta-D-galactofuranoside + H2O -> D-Galf + 4-nitrophenol + H+ in the system. beta-D-galactofuranosidase, encoded by WP_003528077.1.
- Galactofuranosemannans + 5 H2O -> Aspergilus-galactomannan-core + 5 D-Galf in the system. galactofuranosemannan beta-D-galactofuranosidase, encoded by WP_003528077.1.
- ATP + H2O -> ADP + H+ + phosphate in the system. D-cystine ABC transporter, encoded by WP_003532174.1 or WP_003532176.1 or WP_117755063.1 or WP_147557290.1.
- ATP + H2O -> ADP + H+ + phosphate in the system. homocystine ABC transporter, encoded by WP_003532174.1 or WP_003532176.1 or WP_117755063.1 or WP_147557290.1.
- ATP + H2O -> ADP + H+ + phosphate in the system. djenkolate ABC transporter, encoded by WP_003532174.1 or WP_003532176.1 or WP_117755063.1 or WP_147557290.1.
- ATP + H2O -> ADP + H+ + phosphate in the system. transport of glycerol-3-phosphate, encoded by WP_003527816.1 or WP_003528042.1 or WP_003528091.1 or WP_003528118.1 or WP_003528525.1 or WP_003528699.1 or WP_003528971.1 or WP_003529325.1 or WP_003529971.1 or WP_003530952.1 or WP_003530954.1 or WP_003531087.1 or WP_003531275.1 or WP_003532625.1 or WP_003532626.1 or WP_003532911.1 or WP_003533201.1 or WP_003534001.1 or WP_044927662.1 or WP_117755069.1.
- ATP + H2O -> ADP + H+ + phosphate in the system. Zn2+-exporting ATPase, encoded by WP_003532294.1.
- ATP + H2O -> ADP + H+ + phosphate in the system. transport of a quarternary amine, encoded by WP_081446282.1.
- ->. flavin mononucleotide (FMN) export, encoded by WP_044928985.1.
- ATP + H2O -> ADP + H+ + phosphate in the system. maltotetraose ABC transporter (EC 7.5.2.1), encoded by WP_003527574.1 or WP_003527576.1 or WP_003532183.1 or WP_003532185.1.
- ATP + H2O -> ADP + H+ + phosphate in the system. transport of ferric dicitrate, encoded by WP_003527116.1 or WP_003530136.1.
- <->. K+ transporter Kup;K+ transporter TrkH;K+ transporter TrkG, encoded by WP_003527771.1.
- trans-4-hydroxy-L-proline -> (S)-1-pyrroline-5-carboxylate + H+ + H2O in the system. trans-4-hydroxy-L-proline dehydratase (EC 4.2.1.172), encoded by WP_003527819.1.
- ATP + H2O -> ADP + H+ + phosphate in the system. transport of proline, encoded by WP_081446282.1.
- ATP + H2O -> ADP + H+ + phosphate in the system. ferrichrome ABC transporter, encoded by WP_003527113.1.
- ATP + H2O -> ADP + H+ + phosphate in the system. calmodulin-stimulated calcium-ATPase;plastid envelope ATPase;calcium-transporting ATPase;plasma membrane calcium-transporting ATPase;plasma membrane Ca2+-ATPase, encoded by WP_003529631.1.
- <->. proline:Na+ symporter, encoded by WP_003530765.1.
- (2R,3S)-3-isopropylmalate + NAD+ -> 4-methyl-2-oxopentanoate + CO2 + NADH in the system. beta-isopropylmalate dehydrogenase;3-isopropylmalate dehydrogenase (decarboxylating) (EC 1.1.1.85), encoded by WP_044929081.1.
- ATP + H2O -> ADP + H+ + phosphate in the system. transport of a glycerophosphodiester, encoded by WP_003527816.1 or WP_003528042.1 or WP_003528091.1 or WP_003528118.1 or WP_003528525.1 or WP_003528699.1 or WP_003528971.1 or WP_003529325.1 or WP_003529971.1 or WP_003530952.1 or WP_003530954.1 or WP_003531087.1 or WP_003531275.1 or WP_003532625.1 or WP_003532626.1 or WP_003532911.1 or WP_003533201.1 or WP_003534001.1 or WP_044927662.1 or WP_117755069.1.
- ATP + H2O -> ADP + H+ + phosphate in the system. diaminopimelate ABC transporter, encoded by WP_003532174.1 or WP_003532176.1 or WP_117755063.1 or WP_147557290.1.
- ->. flavin adenine dinucleotide (FAD) export, encoded by WP_044928985.1.
- ATP + H2O <-> ADP + H+ + phosphate in the system. V-type Na+-translocating ATPase (EC 7.2.2.1), encoded by WP_003533143.1.
- ATP + H2O -> ADP + H+ + phosphate in the system. methionine transport, encoded by WP_003529973.1 or WP_003532561.1 or WP_003532563.1.
- ->. propionate transporter, encoded by WP_003530765.1.
- ATP + H2O -> ADP + H+ + phosphate in the system. transport of L-glutamine (EC 7.4.2.1), encoded by WP_003532367.1.
- ATP + H2O -> ADP + H+ + phosphate in the system. K+ transporting ATPase, encoded by WP_003530660.1 or WP_003530668.1.
- melibionate + H2O -> alpha-D-galactopyranose + D-gluconate in the system. alpha-galactosidase, encoded by WP_003532834.1.
- diphosphate + H2O -> H+ + 2 phosphate in the system. H+-exporting diphosphatase;vacuolar H+-PPase (EC 7.1.3.1), encoded by WP_003527248.1.
- ATP + H2O -> ADP + H+ + phosphate in the system. transport of lipopolysaccharide, encoded by WP_003531479.1.
- NADH + H+ + UQ -> NAD+ + UQH2 in the system. Na(+)-translocating NADH-quinone reductase (EC 7.2.1.1), encoded by WP_003529925.1 or WP_022237204.1 or WP_044928587.1.
- NADH + H+ + trans-2,3-dehydroacyl-CoA -> NAD+ + Saturated-Fatty-Acyl-CoA in the system. trans-2-enoyl-CoA reductase (NAD+) (EC 1.3.1.44), encoded by WP_044928436.1.
- phosphate + Purine-Ribonucleosides <-> Purine-Bases + alpha-D-ribose-1-phosphate in the system. purine nucleoside phosphorylase;purine-nucleoside:phosphate ribosyltransferase (EC 2.4.2.1), encoded by WP_003527682.1.
- Peptidylproline (omega=180) <-> Peptidylproline (omega=0) in the system. peptidyl-prolyl cis-trans isomerase;Peptidyl-prolyl cis-trans isomerase B (EC 5.2.1.8), encoded by WP_003529061.1 or WP_022236006.1.
- A(H2) + L-selenocysteine -> an oxidized electron carrier + L-alanine + 2 H+ + selenide in the system. selenocysteine lyase (EC 4.4.1.16), encoded by WP_003532731.1.
- Nucleoside-Triphosphates + H2O -> Nucleoside-Monophosphates + diphosphate + H+ in the system. nucleoside triphosphate pyrophosphohydrolase (EC 3.6.1.9), encoded by WP_003532751.1.
- 3-[(7'-methylsulfanyl)heptyl]malate + NAD+ -> CO2 + 10-(methylsulfanyl)-2-oxodecanoate + NADH in the system. methylthioalkylmalate dehydrogenase (EC 1.1.1.85), encoded by WP_044929081.1.
- 3-[(6'-methylsulfanyl)hexyl]malate + NAD+ -> CO2 + 9-(methylsulfanyl)-2-oxononanoate + NADH in the system. methylthioalkylmalate dehydrogenase (EC 1.1.1.85), encoded by WP_044929081.1.
- 3-[(5'-methylsulfanyl)pentyl]malate + NAD+ -> CO2 + 8-(methylsulfanyl)-2-oxooctanoate + NADH in the system. methylthioalkylmalate dehydrogenase (EC 1.1.1.85), encoded by WP_044929081.1.
- 3-[(4'-methylsulfanyl)butyl]malate + NAD+ -> CO2 + 7-(methylsulfanyl)-2-oxoheptanoate + NADH in the system. methylthioalkylmalate dehydrogenase (EC 1.1.1.85), encoded by WP_044929081.1.
- 3-[(3'-methylsulfanyl)propyl]malate + NAD+ -> CO2 + 6-(methylsulfanyl)-2-oxohexanoate + NADH in the system. methylthioalkylmalate dehydrogenase (EC 1.1.1.85), encoded by WP_044929081.1.
- 2 syringaldazine + oxygen -> 2 tetramethoxy azobismethylene quinine + 2 H2O in the system. polyphenol oxidase, encoded by WP_003529897.1.
- L-tartrate -> oxaloacetate + H2O in the system. L(+)-tartrate dehydratase (EC 4.2.1.32), encoded by WP_044927822.1.
- p-nitrophenyl-alpha-L-rhamnopyranoside + H2O -> beta-L-rhamnopyranose + 4-nitrophenol + H+ in the system. pNP-alpha-L-rhamnoside alpha-L-rhamnosidase (EC 3.2.1.40), encoded by WP_003527232.1.
- naringin + H2O -> beta-L-rhamnopyranose + prunin in the system. naringin alpha-L-rhamnosidase (EC 3.2.1.40), encoded by WP_003527232.1.